L-ascorbate biosynthesis VI (engineered pathway) in an organism or community that the file does not name
Subsystem of output_orthofinder_from_IAI1 (PaulineGHG/aucomana), a genome-scale metabolic model of an organism or community that the file does not name. It holds 3 reactions and 3 genes.

- 2-keto-D-gluconate + NADP+ <=> H+ + NADPH + 2,5-didehydro-D-gluconate in the cytosol. 2,5-diketo-D-gluconate reductase A, encoded by (EcHS_A3190) or (EcHS_A0211).
- 2,5-didehydro-D-gluconate + NADPH + H+ => 2-keto-L-gulonate + NADP+ in the cytosol. 2,5-diketo-D-gluconate reductase A, encoded by (EcHS_A3190) or (EcHS_A0211).
- a ubiquinone [cytosol] + D-glucopyranose [extracellular] => an ubiquinol [cytosol] + D-glucono-1,5-lactone [extracellular]. glucose dehydrogenase, encoded by EcHS_A0128.

Genes: EcHS_A3190, EcHS_A0211, EcHS_A0128